# Carbon fixation in photosynthetic organisms - Campylobacter jejuni subsp. jejuni 00-2425
KEGG pathway cjei00710
Organism: Campylobacter jejuni subsp. jejuni 00-2425 (Prokaryotes > Bacteria > Campylobacterota > Campylobacter)
Projected from a reference pathway through KEGG orthologs, so not all of it need apply to this organism.
Class: Metabolism > Energy metabolism

## Reductive pentose phosphate cycle (Calvin cycle) (module M00165, partly present)
Step 1: CO2 + D-Ribulose 1,5-bisphosphate => 3-Phospho-D-glycerate. Reaction R00024. No gene is listed for this step.
Step 2: 3-Phospho-D-glycerate => 3-Phospho-D-glyceroyl phosphate. ATP + 3-Phospho-D-glycerate <=> ADP + 3-Phospho-D-glyceroyl phosphate (R01512, EC 2.7.2.3). Catalysed by phosphoglycerate kinase: pgk (N135_01491).
Step 3: 3-Phospho-D-glyceroyl phosphate => D-Glyceraldehyde 3-phosphate. D-Glyceraldehyde 3-phosphate + Orthophosphate + NAD+ <=> 3-Phospho-D-glyceroyl phosphate + NADH + H+ (R01061, EC 1.2.1.12). Catalysed by glyceraldehyde 3-phosphate dehydrogenase (phosphorylating): N135_01492.
Step 4: D-Glyceraldehyde 3-phosphate <=> Glycerone phosphate (R01015, EC 5.3.1.1). Catalysed by triosephosphate isomerase (TIM): N135_01490.
Step 5: D-Glyceraldehyde 3-phosphate + Glycerone phosphate => D-Fructose 1,6-bisphosphate. D-Fructose 1,6-bisphosphate <=> Glycerone phosphate + D-Glyceraldehyde 3-phosphate (R01068, EC 4.1.2.13). Catalysed by fructose-bisphosphate aldolase, class II: N135_00648.
Step 6: D-Fructose 1,6-bisphosphate => D-Fructose 6-phosphate. D-Fructose 1,6-bisphosphate + H2O <=> D-Fructose 6-phosphate + Orthophosphate (R00762, EC 3.1.3.11). Catalysed by fructose-1,6-bisphosphatase I: N135_00883.
Step 7: D-Fructose 6-phosphate + D-Glyceraldehyde 3-phosphate <=> D-Erythrose 4-phosphate + D-Xylulose 5-phosphate (R01067, EC 2.2.1.1). Catalysed by transketolase: N135_01731.
Step 8: D-Erythrose 4-phosphate + Glycerone phosphate => Sedoheptulose 1,7-bisphosphate. Sedoheptulose 1,7-bisphosphate <=> Glycerone phosphate + D-Erythrose 4-phosphate (R01829, EC 4.1.2.13). Catalysed by fructose-bisphosphate aldolase, class II: N135_00648.
Step 9: From the product of step 7: D-Erythrose 4-phosphate + D-Fructose 6-phosphate => Sedoheptulose 7-phosphate + D-Glyceraldehyde 3-phosphate. Sedoheptulose 7-phosphate + D-Glyceraldehyde 3-phosphate <=> D-Erythrose 4-phosphate + D-Fructose 6-phosphate (R08575, EC 2.2.1.2). Catalysed by transaldolase: N135_00271.
Step 10: From the product of step 8: Sedoheptulose 1,7-bisphosphate => Sedoheptulose 7-phosphate. Reaction R01845. No gene is listed for this step.
Step 11: Sedoheptulose 7-phosphate + D-Glyceraldehyde 3-phosphate <=> D-Ribose 5-phosphate + D-Xylulose 5-phosphate (R01641, EC 2.2.1.1). Catalysed by transketolase: N135_01731.
Step 12: D-Ribose 5-phosphate <=> D-Ribulose 5-phosphate (R01056, EC 5.3.1.6). Catalysed by ribose 5-phosphate isomerase B: N135_00962.
Step 13: From the product of step 11: D-Xylulose 5-phosphate => D-Ribulose 5-phosphate. D-Ribulose 5-phosphate <=> D-Xylulose 5-phosphate (R01529, EC 5.1.3.1). Catalysed by ribulose-phosphate 3-epimerase: N135_00499.
Step 14: D-Ribulose 5-phosphate => D-Ribulose 1,5-bisphosphate. Reaction R01523. No gene is listed for this step.

## Further reactions
  Oxaloacetate => (S)-Malate. (S)-Malate + NAD+ <=> Oxaloacetate + NADH + H+ (R00342, EC 1.1.1.37). Catalysed by malate dehydrogenase: N135_00581.
  Oxaloacetate => Phosphoenolpyruvate. ATP + Oxaloacetate <=> ADP + Phosphoenolpyruvate + CO2 (R00341, EC 4.1.1.49). Catalysed by phosphoenolpyruvate carboxykinase (ATP): N135_00969.
  (S)-Malate <=> Pyruvate + CO2. (S)-Malate + NADP+ <=> Pyruvate + CO2 + NADPH + H+ (R00216, EC 1.1.1.40). Catalysed by malate dehydrogenase (oxaloacetate-decarboxylating)(NADP+): N135_01375.
